One subsystem of 2702.495 (emmamglass/bacterialvaginosis_interactions), a genome-scale metabolic model of Gardnerella vaginalis: 4 reactions and 4 genes.
The model file names no subsystems; reactions are grouped by the subsystem or pathway that their identifiers have in BiGG, VMH, KEGG or MetaCyc, so a group may be only a fragment of its pathway.
The model names genes by KEGG entries, such as pmf:P9303_17651. These are probably homologs, not this organism's own genes.

reaction | equation | compartment | EC | gene rule | PMID
3-(4-Hydroxyphenyl)pyruvate keto-enol-isomerase | p-hydroxyphenylpyruvate → 4-Hydroxy-enol-phenylpyruvate | cytosol | 5.3.2.1 | pmf:P9303_17651 | -
3,4-Dihydroxy-L-Phenylalanine:Oxygen 4,5-Oxidoreductase (Recyclizing) | L-Dopa + O2 → 4-(L-Alanin-3-yl)-2-hydroxy-cis,cis-muconate 6-semialdehyde + H+ | cytosol | 1.13.11.-, 1.13.11.29 | mtv:RVBD_0781 | -
3-Fumarylpyruvate Fumarylhydrolase | 3-Fumarylpyruvate + H2O → Pyruvate + H+ + Fumarate | cytosol | 3.7.1.-, 3.7.1.20, 3.7.1.5 | gur:Gura_3666 | -
3,4-Dihydroxyphenylglycolaldehyde Reductase | 3,4-Dihydroxymandelaldehyde + NADH + H+ ⇌ 3,4-Dihydroxyphenylethyleneglycol + NAD | cytosol | 1.1.1.1 | gva:HMPREF0424_0254 | -

Genes: pmf:P9303_17651, mtv:RVBD_0781, gur:Gura_3666, gva:HMPREF0424_0254

Subsystem: Tyrosine metabolism